GEM_ADVE_OB3b_pMMO_RA (junwony/OB3b_GEM), a genome-scale metabolic model of an organism or community that the file does not name: subsystems with one or two reactions
The model file names no subsystems; reactions are grouped by the subsystem or pathway that their identifiers have in BiGG, VMH, KEGG or MetaCyc, so a group may be only a fragment of its pathway.

(aminomethyl)phosphonate degradation
1. diphosphate phosphohydrolase, EC 3.6.1.1
   H2O + PPi => 2 Phosphate + H+  (cytosol)
   Genes: ADVE02_v2_14267

Taurine and hypotaurine metabolism
1. ATP:acetate phosphotransferase, EC 2.7.2.1, 2.7.2.15
   ATP + Acetate => ADP + Acetylphosphate  (cytosol)
   Genes: ADVE02_v2_11818
2. acetyl-CoA:phosphate acetyltransferase, EC 2.3.1.8
   Phosphate + Acetyl-CoA <=> CoA + Acetylphosphate  (cytosol)
   Genes: ADVE02_v2_11817

Polycyclic aromatic hydrocarbon degradation
1. 1-hydroxy-2-naphthoate,NADH:oxygen oxidoreductase (2-hydroxylating, decarboxylating), EC 1.14.13.135, 1.14.13.1
   NADH + O2 + 2 H+ + 1-Hydroxy-2-naphthoate => H2O + NAD + CO2 + 1,2-Naphthalenediol  (cytosol)
   Genes: ADVE02_v2_13180

Transport, Inner Membrane
1. H2Ot5
   H2O [cytosol] => H2O [extracellular space]
2. putrescine transport via ABC system, EC 3.6.3.31
   H2O [cytosol] + ATP [cytosol] + Putrescine [extracellular space] => ADP [cytosol] + Phosphate [cytosol] + H+ [cytosol] + Putrescine [cytosol]
   Genes: ADVE02_v2_10811 and ADVE02_v2_10812 and ADVE02_v2_10810

Inositol phosphate metabolism
1. 1D-myo-Inositol 1-phosphate phosphohydrolase, EC 3.1.3.25
   H2O + Inositol 1-phosphate => Phosphate + L-Inositol  (cytosol)
   Genes: ADVE02_v2_10415
2. 1D-myo-Inositol 4-phosphate phosphohydrolase, EC 3.1.3.25
   H2O + Inositol 4-phosphate => Phosphate + L-Inositol  (cytosol)
   Genes: ADVE02_v2_10415

poly(ribitol phosphate) wall teichoic acid biosynthesis I (B. subtilis)
1. UDP-N-acetyl-D-mannosamine:N-acetyl-beta-D-glucosaminyldiphosphoundecaprenol beta-1,4-N-acetylmannosaminyltransferase, EC 2.4.1.187
   UDP-N-acetyl-D-mannosamine + Undecaprenyl diphospho N-acetyl-glucosamine <=> UDP + N-Acetyl-beta-D-mannosaminyl-1,4-N-acetyl-D- glucosaminyldiphosphoundecaprenol  (cytosol)
   Genes: ADVE02_v2_14407 and ADVE02_v2_13034

Cyanoamino acid metabolism
1. (5-Glutamyl)-peptide:amino-acid 5-glutamyltransferase, EC 2.3.2.2
   L-Glutamate + L-3-Cyanoalanine <=> H2O + gamma-Glutamyl-beta-cyanoalanine  (cytosol)
   Genes: ADVE02_v2_10155

Vitamin B12 metabolism
1. Precorrin 3A + Oxygen <=> Precorrin 3B
   0.5 O2 + H+ + Precorrin 3A <=> Precorrin 3B  (cytosol)
   Genes: ADVE02_v2_13116

catechol degradation to beta-ketoadipate
1. 2,5-Dihydro-5-oxofuran-2-acetate lyase (decyclizing), EC 5.5.1.1
   Muconolactone <=> H+ + cis,cis-Muconate  (cytosol)
   Genes: ADVE02_v2_14504

superpathway of phospholipid biosynthesis I (bacteria)
1. acyl-CoA:sn-glycerol-3-phosphate 1-O-acyltransferase, EC 2.3.1.15
   Glycerol-3-phosphate + strcoa => CoA + 1-octadecanoyl-sn-glycerol 3-phosphate  (cytosol)
   Genes: ADVE02_v2_14384 and ADVE02_v2_10432

Purine and Pyrimidine Biosynthesis
1. guanylate kinase (GMP:dATP)
   H+ + dATP + GMP <=> GDP + dADP  (cytosol)
   Genes: ADVE02_v2_11397

Pentose and glucuronate interconversions
1. UTP:alpha-D-glucose-1-phosphate uridylyltransferase, EC 2.7.7.9
   UTP + Glucose-1-phosphate <=> PPi + UDP-glucose  (cytosol)
   Genes: ADVE02_v2_11636

Galactose metabolism
1. ATP:D-tagatose-6-phosphate 1-phosphotransferase, EC 2.7.1.144, 2.7.1.11, 2.7.1.56
   ATP + D-Tagatose 6-phosphate <=> ADP + H+ + D-Tagatose 1,6-biphosphate  (cytosol)
   Genes: ADVE02_v2_11739
2. UDPglucose 4-epimerase, EC 5.1.3.2
   UDP-glucose <=> UDP-galactose  (cytosol)
   Genes: ADVE02_v2_14337 and ADVE02_v2_11637 and ADVE02_v2_11611 and ADVE02_v2_13095

superoxide radicals degradation
1. Superoxide:superoxide oxidoreductase, EC 1.15.1.1
   2 H+ + 2 O2- => O2 + H2O2  (cytosol)
   Genes: ADVE02_v2_10387

Lysine degradation
1. 6-Amino-2-oxohexanoate cyclation
   2-Oxo-6-aminocaproate => H2O + H+ + delta1-Piperideine-2-carboxylate  (cytosol)
2. L-Lysine 2,3-aminomutase, EC 5.4.3.2
   L-Lysine <=> L-beta-Lysine  (cytosol)
   Genes: ADVE02_v2_11881

Starch and sucrose metabolism
1. Trehalose-6-phosphate phosphohydrolase, EC 3.1.3.12
   H2O + Trehalose 6-phosphate => Phosphate + TRHL  (cytosol)
   Genes: ADVE02_v2_14463 and ADVE02_v2_12407

Dioxin degradation
1. salicylate,NADH:oxygen oxidoreductase (1-hydroxylating, decarboxylating), EC 1.14.13.1
   NADH + O2 + 2 H+ + SALC => H2O + NAD + CO2 + Catechol  (cytosol)
   Genes: ADVE02_v2_13180

Oxidoreduction of electron transfer metabolites
1. NADH dehydrogenase (ubiquinone-8 & 3.5 protons), EC 1.6.5.3
   NADH [cytosol] + 4.5 H+ [cytosol] + Ubiquinone-8 [cytosol] => NAD [cytosol] + 3.5 H+ [extracellular space] + Ubiquinol-8 [cytosol]
   Genes: ADVE02_v2_11206 and ADVE02_v2_14433 and ADVE02_v2_14047 and ADVE02_v2_14048 and ADVE02_v2_14050 and ADVE02_v2_14051 and ADVE02_v2_14052 and ADVE02_v2_14053 and ADVE02_v2_14054 and ADVE02_v2_14055 and ADVE02_v2_14056 and ADVE02_v2_14057 and ADVE02_v2_14058 and ADVE02_v2_14059 and ADVE02_v2_14060 and ADVE02_v2_14061

rubber biosynthesis
1. Farnesyl diphosphate:Isopentenyl diphosphate farnesyl cistransferase, EC 2.5.1.-
   Isopentenyldiphosphate + Farnesyldiphosphate => PPi + H+ + trans,trans,cis-Geranylgeranyl diphosphate  (cytosol)
   Genes: ADVE02_v2_10561

Alanine and Aspartate Metabolism
1. D-Amino acid dehydrogenase, EC 1.4.99.1
   H2O + FAD + H+ + D-Alanine <=> NH3 + Pyruvate + FADH2  (cytosol)
   Genes: ADVE02_v2_12826

Cysteine Metabolism
1. Adenosine 3',5'-bisphosphate 3'-phosphohydrolase, EC 3.1.3.7
   H2O + Adenosine 3-5-bisphosphate => Phosphate + AMP  (cytosol)
   Genes: ADVE02_v2_14202

Fatty acid activation
1. fatty-acid--CoA ligase (hexadecenoate), peroxisomal
   ATP + CoA + hexadecenoate => PPi + AMP + Hexadecenoyl-CoA  (cytosol)
   Genes: ADVE02_v2_30026 and ADVE02_v2_12534 and ADVE02_v2_30029 and ADVE02_v2_11405 and ADVE02_v2_12278 and ADVE02_v2_30024 and ADVE02_v2_10271 and ADVE02_v2_12525 and ADVE02_v2_30027
2. fatty-acid--CoA ligase (octadecenoate)
   ATP + CoA + octadecenoate => PPi + AMP + Octadecenoyl-CoA  (cytosol)
   Genes: ADVE02_v2_30026 and ADVE02_v2_12534 and ADVE02_v2_30029 and ADVE02_v2_11405 and ADVE02_v2_12278 and ADVE02_v2_30024 and ADVE02_v2_10271 and ADVE02_v2_12525 and ADVE02_v2_30027

Alternate Carbon Metabolism
1. ATP:D-fructose 6-phosphotransferase, EC 2.7.1.4, 2.7.1.1
   ATP + D-Fructose <=> ADP + H+ + D-fructose-6-phosphate  (cytosol)
   Genes: ADVE02_v2_11244
2. D-mannose-6-phosphate aldose-ketose-isomerase, EC 5.3.1.8
   D-mannose-6-phosphate <=> D-fructose-6-phosphate  (cytosol)
   Genes: ADVE02_v2_10957

ATP biosynthesis
1. F(1)-ATPase, EC 7.1.2.2, 3.6.3.14
   ADP [cytosol] + Phosphate [cytosol] + 4 H+ [extracellular space] <=> H2O [cytosol] + ATP [cytosol] + 3 H+ [cytosol]
   Genes: ADVE02_v2_10539 and ADVE02_v2_10588 and ADVE02_v2_10590 and ADVE02_v2_10592 and ADVE02_v2_10545 and ADVE02_v2_10546 and ADVE02_v2_10591 and ADVE02_v2_11081 and ADVE02_v2_10589

adenosylcobalamin biosynthesis II (aerobic)
1. S-adenosyl-L-methionine:uroporphyrinogen-III C-methyltransferase, EC 2.1.1.107
   S-Adenosyl-L-methionine + UroporphyrinogenIII <=> S-Adenosyl-homocysteine + H+ + Precorrin 1  (cytosol)
   Genes: ADVE02_v2_10667
2. S-adenosyl-L-methionine:precorrin-1 C-methyltransferase, EC 2.1.1.107
   S-Adenosyl-L-methionine + Precorrin 1 <=> S-Adenosyl-homocysteine + Precorrin 2  (cytosol)
   Genes: ADVE02_v2_10667

D-Alanine metabolism
1. alanine racemase, EC 5.1.1.1
   L-Alanine <=> D-Alanine  (cytosol)
   Genes: ADVE02_v2_12869
2. D-AlanineD-Alanine ligase (ADP-forming), EC 6.3.2.4
   2 D-Alanine + ATP => Ala-Ala + Phosphate + H+ + ADP  (cytosol)

Butanoate metabolism
1. Acetoacetate:CoA ligase (AMP-forming), EC 6.2.1.16
   ATP + CoA + Acetoacetate => PPi + AMP + H+ + Acetoacetyl-CoA  (cytosol)
   Genes: ADVE02_v2_10753 or (ADVE02_v2_30026 and ADVE02_v2_12534 and ADVE02_v2_30029 and ADVE02_v2_11405 and ADVE02_v2_12278 and ADVE02_v2_10271 and ADVE02_v2_30024 and ADVE02_v2_12525 and ADVE02_v2_30027)

Tyrosine metabolism
1. L-tyrosine carboxy-lyase (tyramine-forming), EC 4.1.1.28, 4.1.1.25
   H+ + L-Tyrosine => CO2 + Tyramine  (cytosol)
   Genes: ADVE02_v2_12155 and ADVE02_v2_12593

Transport, Vacuolar
1. Inorganic phosphate transporter, EC 2.A.20.-.-
   Phosphate [cytosol] + H+ [cytosol] => Phosphate [extracellular space] + H+ [extracellular space]
   Genes: ADVE02_v2_12846

Energy Metabolism
1. Hydrogenase (menaquinone8: 2 protons), EC 1.18.99.1
   2 H+ [cytosol] + H2 [cytosol] + Menaquinone 8 [cytosol] => 2 H+ [extracellular space] + Menaquinol 8 [cytosol]
   Genes: ADVE02_v2_14428 and ADVE02_v2_11109 and ADVE02_v2_11108 and ADVE02_v2_14429

Transport, Outer Membrane Porin
1. cobalt transport in/out via permease (no H+)
   Co2+ [cytosol] <=> Co2+ [extracellular space]
   Genes: ADVE02_v2_11031
2. Potassium uptake, EC 1.A.1.-.-
   K+ [extracellular space] <=> K+ [cytosol]
   Genes: ADVE02_v2_11880

aerobic respiration I (cytochrome c)
1. fumarate reductase complex (i.e. FRD, involved in anaerobic respiration, repressed in aerobic respiration), EC 1.3.5.1, 1.3.99.1
   Succinate + Ubiquinone-8 => Fumarate + Ubiquinol-8  (cytosol)
   Genes: ADVE02_v2_12865 or (ADVE02_v2_12866 and ADVE02_v2_12867) or (ADVE02_v2_12862 and ADVE02_v2_12865)

long-chain fatty acid activation
1. acyl-coenzyme A ligase, EC 6.2.1.3
   ATP + CoA + ocdca => PPi + AMP + H+ + strcoa  (cytosol)
   Genes: ADVE02_v2_30026 and ADVE02_v2_12534 and ADVE02_v2_30029 and ADVE02_v2_11405 and ADVE02_v2_12278 and ADVE02_v2_30024 and ADVE02_v2_10271 and ADVE02_v2_12525 and ADVE02_v2_30027
2. acyl-coenzyme A ligase, EC 6.2.1.3
   ATP + CoA + Myristic acid => PPi + AMP + H+ + Myristoyl-CoA  (cytosol)
   Genes: ADVE02_v2_30026 and ADVE02_v2_12534 and ADVE02_v2_30029 and ADVE02_v2_11405 and ADVE02_v2_12278 and ADVE02_v2_10271 and ADVE02_v2_30024 and ADVE02_v2_12525 and ADVE02_v2_30027

Methionine and cysteine metabolism
1. O-Succinyl-L-homoserine succinate-lyase (adding cysteine), EC 2.5.1.48
   Succinate + H+ + Cystathionine <=> L-Cysteine + O-Succinyl-L-homoserine  (cytosol)
   Genes: ADVE02_v2_10706

Amino acids and related molecules
1. 3-Hydroxy-2-methylpropanoate:NAD+ oxidoreductase, EC 1.1.1.31
   NAD + 3-Hydroxyisobutyrate <=> NADH + H+ + 3-Oxo-2-methylpropanoate  (cytosol)
   Genes: ADVE02_v2_10838

glycerol-3-phosphate to cytochrome bo oxidase electron transfer
1. anaerobic glycerol-3-phosphate dehydrogenase, EC 1.1.99.5, 1.1.5.3
   Glycerol-3-phosphate + 2-Demethylmenaquinone 8 => Glycerone-phosphate + 2-Demethylmenaquinol 8  (cytosol)
   Genes: ADVE02_v2_12836

trehalose biosynthesis I
1. UDPglucose:D-glucose-6-phosphate 1-alpha-D-glucosyltransferase, EC 2.4.1.15
   UDP-glucose + D-glucose-6-phosphate <=> UDP + Trehalose 6-phosphate  (cytosol)
   Genes: ADVE02_v2_12405 and ADVE02_v2_14464

Nucleotide Metabolism
1. adenylate kinase (Inorganic triphosphate)
   AMP + Triphosphate <=> ADP + PPi  (cytosol)
   Genes: ADVE02_v2_12950

superpathway of histidine, purine, and pyrimidine biosynthesis
1. (S)-dihydroorotate:quinone oxidoreductase, EC 1.3.5.2, 1.3.3.1
   S-Dihydroorotate + Ubiquinone-8 => Orotate + Ubiquinol-8  (cytosol)
   Genes: ADVE02_v2_13184

Cofactor and Prosthetic Group Metabolism
1. hydrogen peroxide reductase (thioredoxin), EC 1.11.1.-
   H2O2 + trdrd => 2 H2O + trdox  (cytosol)
   Genes: ADVE02_v2_11596

sedoheptulose bisphosphate bypass
1. ATP:Sedoheptulose 7-phosphate 1-phosphotransferase, EC 2.7.1.11
   ATP + Sedoheptulose7-phosphate <=> ADP + H+ + Sedoheptulose 1,7-bisphosphate  (cytosol)
   Genes: ADVE02_v2_11739

unsaturated, even numbered fatty acid beta-oxidation
1. rxn03874, EC 4.2.1.55, 4.2.1.119, 4.2.1.17
   H2O + H+ + Crotonyl-CoA <=> 3-Hydroxybutanoyl-CoA  (cytosol)

formaldehyde assimilation I (serine pathway)
1. formaldehyde thf binding
   Formaldehyde + Tetrahydrofolate <=> H2O + 5-10-Methylenetetrahydrofolate  (cytosol)

Threonine and Lysine Metabolism
1. diaminopimelate dehydrogenase
   2 H+ + tetrahydrodipicolinate + NADPH + NH3 => NADP + meso-2,6-Diaminopimelate  (cytosol)

Lipid A-core biosynthesis (E. coli K-12)
1. heptosyltransferase I (LPS core synthesis), EC 2.4.-.-
   ADP-L-glycero-D-manno-heptose + 3 H+ + kdo2-lipid a => ADP + heptosyl-kdo2-lipidA  (cytosol)
2. heptosyltransferase II (LPS core synthesis), EC 2.-.-.-
   heptosyl-kdo2-lipidA + ADP-L-glycero-D-manno-heptose => ADP + heptosyl-heptosyl-kdo2-lipidA  (cytosol)

Isoquinoline alkaloid biosynthesis
1. rxn03474
   Codeinone => Neopinone  (cytosol)

superpathway of chorismate metabolism
1. 1,4-dihydroxy-2-naphthoate octaprenyltransferase, EC 2.5.1.74
   Farnesylfarnesylgeraniol + 1-4-Dihydroxy-2-naphthoate => CO2 + PPi + 2-Demethylmenaquinol 8  (cytosol)
2. S-adenosyl-L-methione:demethylmenaquinol methyltransferase, EC 2.1.1.163
   S-Adenosyl-L-methionine + 2-Demethylmenaquinol 8 => S-Adenosyl-homocysteine + H+ + Menaquinol 8  (cytosol)
   Genes: ADVE02_v2_11241

Teichoic acid biosynthesis
1. trans-hexaprenyltranstransferase, EC 2.5.1.-, 2.5.1.30
   all-trans-Hexaprenyl diphosphate + Isopentenyldiphosphate => all-trans-Heptaprenyl diphosphate + PPi + H+  (cytosol)

L-lysine biosynthesis I
1. L-Aspartate-4-semialdehyde hydro-lyase (adding pyruvate and cyclizing), EC 4.2.1.52
   Pyruvate + L-Aspartate4-semialdehyde => H+ + 2 H2O + Dihydrodipicolinate  (cytosol)

superpathway of (Kdo)2-lipid A biosynthesis
1. D-arabinose-5-phosphate aldose-ketose-isomerase, EC 5.3.1.13
   D-Ribulose5-phosphate => D-Arabinose5-phosphate  (cytosol)

ethylmalonyl-CoA pathway
1. methylsuccinyl-CoA:acceptor 2,3-oxidoreductase
   (2S)-Methylsuccinyl-CoA <=> 2 H+ + Mesaconyl-CoA  (cytosol)
   Genes: ADVE02_v2_11687

pyruvate fermentation to acetate and lactate I
1. pyruvate:NAD+ 2-oxidoreductase (CoA-acetylating), EC 1.2.4.1, 1.8.1.4, 2.3.1.12, 1.2.1.-
   NAD + CoA + Pyruvate => NADH + CO2 + Acetyl-CoA  (cytosol)
   Genes: ADVE02_v2_10246 and ADVE02_v2_10248 and ADVE02_v2_10249 and ADVE02_v2_13740 and ADVE02_v2_13741 and ADVE02_v2_13743

formaldehyde oxidation VI (H4MPT pathway)
1. NAD/NADH methylenetetrahydromethanopterin dehydrogenase, EC 1.5.1.-
   NAD + 5,10-Methylenetetrahydromethanopterin => NADH + 5,10-Methenyltetrahydromethanopterin  (cytosol)

Butirosin and neomycin biosynthesis
1. FMNH2:NAD+ oxidoreductase, EC 1.5.1.-, 1.5.1.29, 1.5.1.39
   NADH + FMN + H+ => NAD + FMNH2  (cytosol)
   Genes: ADVE02_v2_10805 or ADVE02_v2_10952

aminopropanol phosphate biosynthesis II
1. L-2-amino-3-oxobutanoate decarboxylation (spontaneous)
   L-2-Amino-acetoacetate + H+ => Aminoacetone + CO2  (cytosol)

erythro-tetrahydrobiopterin biosynthesis I
1. tetrahydrobiopterin:NADP+ oxidoreductase (6-pyruvoyltetrahydropterin-forming), EC 1.1.1.153
   2 NADPH + 2 H+ + 6-Pyruvoyltetrahydropterin <=> 2 NADP + Tetrahydrobiopterin  (cytosol)

L-phenylalanine degradation I (aerobic)
1. tetrahydrobiopterin:NADP+ oxidoreductase (6-pyruvoyltetrahydropterin-forming)
   7,8-Dihydrobiopterin + NADPH + H+ <=> NADP + Tetrahydrobiopterin  (cytosol)
   Genes: ADVE02_v2_10856

L-valine degradation I
1. isobutyryl-CoA dehydrogenase, EC 1.3.8.-
   FAD + Isobutyryl-CoA <=> FADH2 + Methacrylyl-CoA  (cytosol)
   Genes: ADVE02_v2_12409

superpathway of cytosolic glycolysis (plants), pyruvate dehydrogenase and TCA cycle
1. 2-Oxoglutarate dehydrogenase complex, EC 1.2.1.M9, 1.2.4.2, 1.8.1.4
   NAD + CoA + 2-Oxoglutarate => NADH + CO2 + Succinyl-CoA  (cytosol)
   Genes: ADVE02_v2_11677 and ADVE02_v2_11678 and ADVE02_v2_11679